One subsystem of Path2Models BMID000000141279, a genome-scale metabolic model of Melissococcus plutonius (strain DAT561): 9 reactions and 2 genes.
The model assigns no subsystems; reactions are grouped by the KEGG pathway of their KEGG reaction, so a group may be only a fragment of its pathway. Arrows are two-way because the pipeline did not curate directions.

reaction | equation | compartment | EC | gene rule | PMID
dihydrofolate:NAD+ oxidoreductase | H(+) + NADH(2-) + folate ⇌ dihydrofolate(2-) + NAD(+) | intracellular | 1.5.1.3 | MPD5_0867 | -
5,6,7,8-tetrahydrofolate:NAD+ oxidoreductase | H(+) + NADH(2-) + dihydrofolate(2-) ⇌ (6S)-5,6,7,8-tetrahydrofolate + NAD(+) | intracellular | 1.5.1.3 | MPD5_0867 | -
5,6,7,8-tetrahydrofolate:NAD+ oxidoreductase | 2 H(+) + 2 NADH(2-) + folate ⇌ (6S)-5,6,7,8-tetrahydrofolate + 2 NAD(+) | intracellular | 1.5.1.3 | MPD5_0867 | -
5,6,7,8-tetrahydrofolate:NADP+ oxidoreductase | H(+) + dihydrofolate(2-) + NADPH ⇌ NADP(+) + (6S)-5,6,7,8-tetrahydrofolate | intracellular | 1.5.1.3 | MPD5_0867 | -
dihydrofolate:NADP+ oxidoreductase | H(+) + NADPH + folate ⇌ dihydrofolate(2-) + NADP(+) | intracellular | 1.5.1.3 | MPD5_0867 | -
7,8-dihydropteroate:L-glutamate ligase (ADP-forming) | H(+) + dihydrofolate(2-) + ADP + phosphate ⇌ ATP + L-glutamate + 7,8-dihydropteroate | intracellular | 6.3.2.12, 6.3.2.17 | MPD5_0168 | -
Tetrahydrofolyl-[Glu](n):L-glutamate gamma-ligase (ADP-forming) | Tetrahydrofolyl-[Glu](n) + ATP + L-glutamate ⇌ Tetrahydrofolyl-[Glu](n) + ADP + phosphate | intracellular | 6.3.2.17 | MPD5_0168 | -
Tetrahydrofolate:L-glutamate gamma-ligase (ADP-forming) | ATP + (6S)-5,6,7,8-tetrahydrofolate + L-glutamate ⇌ a tetrahydrofolate-glutamate + ADP + phosphate | intracellular | 6.3.2.17 | MPD5_0168 | -
5,6,7,8-tetrahydrofolate:NADP+ oxidoreductase | 2 H(+) + 2 NADPH + folate ⇌ 2 NADP(+) + (6S)-5,6,7,8-tetrahydrofolate | intracellular | 1.5.1.3 | MPD5_0867 | -

Genes: MPD5_0867, MPD5_0168

Subsystem: Folate biosynthesis